Pyruvate metabolism in Desulfitobacterium hafniense DCB-2
Subsystem of KBase model GCF_000021925.1, a genome-scale metabolic model of Desulfitobacterium hafniense DCB-2. It holds 6 reactions and 13 genes.
The model file names no subsystems; reactions are grouped by the subsystem or pathway that their identifiers have in BiGG, VMH, KEGG or MetaCyc, so a group may be only a fragment of its pathway.

- NADP + L-Malate -> NADPH + CO2 + Pyruvate in the cytosol. (S)-Malate:NADP+ oxidoreductase(oxaloacetate-decarboxylating) (EC 1.1.1.40), encoded by DHAF_RS04535 and DHAF_RS15380.
- H2O + ATP + Pyruvate -> Phosphate + AMP + Phosphoenolpyruvate + 3 H+ in the cytosol. ATP:pyruvate,water phosphotransferase (EC 2.7.9.2), encoded by DHAF_RS05240 and DHAF_RS21170 and DHAF_RS21165.
- ATP + Phosphate + Pyruvate <-> PPi + AMP + Phosphoenolpyruvate + 2 H+ in the cytosol. ATP:pyruvate,phosphate phosphotransferase (EC 2.7.9.1), encoded by DHAF_RS21220.
- H2O + CO2 + Phosphoenolpyruvate -> Phosphate + Oxaloacetate + H+ in the cytosol. phosphate:oxaloacetate carboxy-lyase (adding phosphate;phosphoenolpyruvate-forming) (EC 4.1.1.31), no gene assigned.
- Acetyl-CoA + Formate <-> CoA + Pyruvate in the cytosol. Acetyl-CoA:formate C-acetyltransferase (EC 2.3.1.54), encoded by (DHAF_RS06245 and DHAF_RS01910 and DHAF_RS24435) or (DHAF_RS01915 and DHAF_RS06250 and DHAF_RS24430).
- (R)-S-Lactoylglutathione <-> GSH + 2-Oxopropanal in the cytosol. (R)-S-Lactoylglutathione methylglyoxal-lyase (isomerizing) (EC 4.4.1.5), encoded by DHAF_RS24335.